Phenylpropanoid biosynthesis in Escherichia coli 99 0678
Subsystem of AGORA2 Escherichia coli 99 0678, a genome-scale metabolic model of Escherichia coli 99 0678, version 2.01. It holds 4 reactions and 2 genes.

1. Coniferyl aldehyde:NADP oxidoreductase (CALDHOR)
   Coniferaldehyde + H2O + NADP+ <=> Ferulate + 2 H+ + NADPH  (cytosol)
   Genes: BD10_RS15365 or WP_001299679.1

2. Coniferyl aldehyde:NAD oxidoreductase (CALDOR)
   Coniferaldehyde + H2O + NAD+ <=> Ferulate + 2 H+ + NADH  (cytosol)
   Genes: WP_001299679.1 or BD10_RS15365

3. sinapoyl aldehyde:NADP oxidoreductase (SALDOR)
   H2O + NADP+ + Sinapaldehyde <=> 2 H+ + NADPH + Sinapate  (cytosol)
   Genes: BD10_RS15365 or WP_001299679.1

4. sinapoyl aldehyde:NAD oxidoreductase (SPLALDOR)
   H2O + NAD+ + Sinapaldehyde <=> 2 H+ + NADH + Sinapate  (cytosol)
   Genes: BD10_RS15365 or WP_001299679.1